A KEGG organism pathway
Organism: Nocardioides sp. JQ2195 (Prokaryotes > Bacteria > Actinomycetota > Nocardioides)
Derived from the reference map by orthology, which does not show that the pathway is active here.
Only part of this genome's gene assignments is listed here.

Reactions:
* di-trans,poly-cis-Undecaprenyl diphosphate => di-trans,poly-cis-Undecaprenyl phosphate. di-trans,poly-cis-Undecaprenyl diphosphate + H2O <=> di-trans,poly-cis-Undecaprenyl phosphate + Orthophosphate (R05627, EC 3.6.1.27). Catalysed by undecaprenyl-diphosphatase: ncot_08935.
* UDP-N-acetyl-D-glucosamine + di-trans,poly-cis-Undecaprenyl phosphate => N-Acetyl-alpha-D-glucosaminyl-diphospho-ditrans,octacis-undecaprenol. UDP-N-acetyl-D-glucosamine + di-trans,poly-cis-Undecaprenyl phosphate <=> N-Acetyl-alpha-D-glucosaminyl-diphospho-ditrans,octacis-undecaprenol + UMP (R12859, EC 2.7.8.33). Catalysed by UDP-GlcNAc:undecaprenyl-phosphate/decaprenyl-phosphate GlcNAc-1-phosphate transferase: ncot_13095.
* N-Acetyl-alpha-D-glucosaminyl-diphospho-ditrans,octacis-undecaprenol + UDP-N-acetyl-D-mannosamine => N-Acetyl-beta-D-mannosaminyl-(1->4)-N-acetyl-alpha-D-glucosaminyl-diphospho-ditrans,octacis-undecaprenol. UDP-N-acetyl-D-mannosamine + N-Acetyl-alpha-D-glucosaminyl-diphospho-ditrans,octacis-undecaprenol <=> N-Acetyl-beta-D-mannosaminyl-(1->4)-N-acetyl-alpha-D-glucosaminyl-diphospho-ditrans,octacis-undecaprenol + UDP (R06129, EC 2.4.1.187). Catalysed by N-acetylglucosaminyldiphosphoundecaprenol N-acetyl-beta-D-mannosaminyltransferase: ncot_15565.

This pathway is Teichoic acid biosynthesis - Nocardioides sp. JQ2195.
KEGG pathway noca00552
Class: Metabolism > Glycan biosynthesis and metabolism
